One carbon pool by folate in Hungatella hathewayi
Subsystem of 154046.0 (lanl/friendlyNets), a genome-scale metabolic model of Hungatella hathewayi. It holds 10 reactions and 9 genes.
The model file names no subsystems; reactions are grouped by the subsystem or pathway that their identifiers have in BiGG, VMH, KEGG or MetaCyc, so a group may be only a fragment of its pathway.

1. 5-methyltetrahydrofolate:NADP+ oxidoreductase (rxn00910_c0), EC 1.5.1.20
   NADP + 5-Methyltetrahydrofolate <-> NADPH + 5-10-Methylenetetrahydrofolate + H+  (cytosol)
   Genes: metF or metF or metF

2. 5,10-methylenetetrahydrofolate:NADP+ oxidoreductase (rxn00907_c0), EC 1.5.1.5
   NADP + 5-10-Methylenetetrahydrofolate <-> 5-10-Methenyltetrahydrofolate + NADPH  (cytosol)
   Genes: NQ487_RS23950

3. 5,10-Methenyltetrahydrofolate 5-hydrolase(decyclizing) (rxn01211_c0), EC 3.5.4.9
   H2O + 5-10-Methenyltetrahydrofolate <-> H+ + 10-Formyltetrahydrofolate  (cytosol)
   Genes: NQ487_RS23950

4. 5-Formiminotetrahydrofolate ammonia-lyase (cyclizing) (rxn01654_c0), EC 4.3.1.4
   NH3 + 5-10-Methenyltetrahydrofolate -> 5-Formiminotetrahydrofolate + 2 H+  (cytosol)
   Genes: NQ487_RS23955

5. rxn03005 (rxn03005_c0), EC 2.1.2.2
   N-Formyl-GAR + 2 H+ + Tetrahydrofolate <-> GAR + H2O + 5-10-Methenyltetrahydrofolate  (cytosol)
   Genes: purN

6. S-Aminomethyldihydrolipoylprotein:(6S)-tetrahydrofolate aminomethyltransferase (ammonia-forming) (rxn01652_c0), EC 2.1.2.10
   H2O + 5-10-Methenyltetrahydrofolate <-> H+ + 5-Formyltetrahydrofolate  (cytosol)
   Genes: glyA

7. 5-Formyltetrahydrofolate cyclo-ligase (ADP-forming) (rxn01653_c0), EC 6.3.3.2
   5-Formyltetrahydrofolate + ATP -> ADP + Phosphate + 5-10-Methenyltetrahydrofolate  (cytosol)
   Genes: NQ487_RS15160

8. Formate:tetrahydrofolate ligase (ADP-forming) (rxn00690_c0), EC 6.3.4.3
   ATP + Formate + Tetrahydrofolate -> ADP + Phosphate + 10-Formyltetrahydrofolate  (cytosol)
   Genes: NQ487_RS15530

9. 5,6,7,8-Tetrahydrofolate:NADP+ oxidoreductase (rxn00686_c0), EC 1.5.1.3
   NADP + Tetrahydrofolate <-> NADPH + H+ + Dihydrofolate  (cytosol)
   Genes: NQ487_RS08775 or NQ487_RS08765

10. Dihydrofolate:NADP+ oxidoreductase (rxn01602_c0), EC 1.5.1.3
   Dihydrofolate + NADP <-> Folate + NADPH + H+  (cytosol)
   Genes: NQ487_RS08775 or NQ487_RS08765